Porphyrin and Chlorophyll Metabolism in Clostridium ljungdahlii DSM 13528
Subsystem of Clostridium ljungdahlii DSM 13528 (ThierryMondeel/BST_2017_Gear-shifting), a genome-scale metabolic model of Clostridium ljungdahlii DSM 13528. It holds 3 reactions and 2 genes.

- N1-(5-Phospho-alpha-D-ribosyl)-5,6-dimethylbenzimidazole + H2O → Phosphate + N1-(alpha-D-ribosyl)-5,6-dimethylbenzimidazole in the cytosol. Alpha-ribazole 5-phosphate phosphatase (EC 3.1.3.73), encoded by CLJU_RS17500.
- Dihydrosirohydrochlorin + NAD+ → H+ + NADH + Sirohydrochlorin in the cytosol. Sirohydrochlorin dehydrogenase (NAD) (EC 1.3.1.76), encoded by CLJU_RS15765.
- Fe2+ + Sirohydrochlorin → 3 H+ + Siroheme in the cytosol. Sirohydrochlorin ferrochelatase (EC 4.99.1.4), encoded by CLJU_RS15765.

Genes: CLJU_RS17500, CLJU_RS15765